Transport, periplasmatic in Escherichia coli 1 2741 (part 1 of 5)
Subsystem of AGORA2 Escherichia coli 1 2741, a genome-scale metabolic model of Escherichia coli 1 2741, version 2.01. It holds 1153 reactions.

1. 1,5-Diaminopentane diffusion extracellular to periplasm
   1,5-Diaminopentane [extracellular space] <-> 1,5-Diaminopentane [periplasm]

2. Lysine/Cadaverine antiporter, periplasmatic
   1,5-Diaminopentane [cytosol] + H+ [periplasm] + L-lysine [periplasm] <-> 1,5-Diaminopentane [periplasm] + H+ [cytosol] + L-lysine [cytosol]

3. L-lysine reversible transport via proton symport, periplasmatic
   H+ [periplasm] + L-lysine [periplasm] <-> H+ [cytosol] + L-lysine [cytosol]

4. L-lysine transport out via proton antiport (cytoplasm to extracellular), periplasmatic
   H+ [periplasm] + L-lysine [cytosol] -> H+ [cytosol] + L-lysine [periplasm]

5. L-lysine diffusion extracellular to periplasm
   L-lysine [extracellular space] <-> L-lysine [periplasm]

6. 1,5-Diaminopentane (cadaverine) export, periplasmatic
   1,5-Diaminopentane [cytosol] -> 1,5-Diaminopentane [periplasm]

7. 1-hydroxy S-ibuprofen-glucuronide diffusion extracellular to periplasm
   1-hydroxy S-ibuprofen-glucuronide [extracellular space] <-> 1-hydroxy S-ibuprofen-glucuronide [periplasm]

8. Glucuronate transport in via proton symport (in),1-hydroxy S-ibuprofen-glucuronide, periplasmatic
   1-hydroxy S-ibuprofen-glucuronide [periplasm] + H+ [periplasm] -> 1-hydroxy S-ibuprofen-glucuronide [cytosol] + H+ [cytosol]

9. beta-glucuronidase reaction product export,1-hydroxy S-ibuprofen, periplasmatic
   1-hydroxy S-ibuprofen [cytosol] -> 1-hydroxy S-ibuprofen [periplasm]

10. 1-hydroxy S-ibuprofen diffusion extracellular to periplasm
   1-hydroxy S-ibuprofen [extracellular space] <-> 1-hydroxy S-ibuprofen [periplasm]

11. 1-OH-midazolam-glucuronide diffusion extracellular to periplasm
   1-OH-midazolam-glucuronide [extracellular space] <-> 1-OH-midazolam-glucuronide [periplasm]

12. Glucuronate transport in via proton symport 1-OH-midazolam-glucuronide, periplasmatic
   1-OH-midazolam-glucuronide [periplasm] + H+ [periplasm] -> 1-OH-midazolam-glucuronide [cytosol] + H+ [cytosol]

13. beta-glucuronidase reaction product export 1-OH-midazolam, periplasmatic
   1-OH-midazolam [cytosol] -> 1-OH-midazolam [periplasm]

14. 1-OH-midazolam diffusion extracellular to periplasm
   1-OH-midazolam [extracellular space] <-> 1-OH-midazolam [periplasm]

15. 2-Dehydro-3-deoxy-D-gluconate diffusion extracellular to periplasm
   2-Dehydro-3-deoxy-D-gluconate [extracellular space] <-> 2-Dehydro-3-deoxy-D-gluconate [periplasm]

16. 2-dehydro-3-deoxy-D-gluconate transport via proton symport, reversible, periplasmatic
   2-Dehydro-3-deoxy-D-gluconate [periplasm] + H+ [periplasm] <-> 2-Dehydro-3-deoxy-D-gluconate [cytosol] + H+ [cytosol]

17. 2-Demethylmenaquinone 8 diffusion extracellular to periplasm
   2-Demethylmenaquinone 8 [extracellular space] <-> 2-Demethylmenaquinone 8 [periplasm]

18. 2-Demethylmenaquinone 8 uptake via ABC transporter, periplasmatic
   2-Demethylmenaquinone 8 [periplasm] + ATP [cytosol] + H2O [cytosol] -> 2-Demethylmenaquinone 8 [cytosol] + ADP [cytosol] + H+ [cytosol] + phosphate [cytosol]

19. 2-hydroxy-atorvastatin-acyl-glucuronide diffusion extracellular to periplasm
   2-hydroxy-atorvastatin-acyl-glucuronide [extracellular space] <-> 2-hydroxy-atorvastatin-acyl-glucuronide [periplasm]

20. Glucuronate transport in via proton symport 2-hydroxy-atorvastatin-acyl-glucuronide, periplasmatic
   2-hydroxy-atorvastatin-acyl-glucuronide [periplasm] + H+ [periplasm] -> 2-hydroxy-atorvastatin-acyl-glucuronide [cytosol] + H+ [cytosol]

21. beta-glucuronidase reaction product export 2-hydroxy-atorvastatin-acid / ortho-hydroxy-atorvastatin acid, periplasmatic
   2-hydroxy-atorvastatin-acid / ortho-hydroxy-atorvastatin acid [cytosol] -> 2-hydroxy-atorvastatin-acid / ortho-hydroxy-atorvastatin acid [periplasm]

22. 2-hydroxy-atorvastatin-acid / ortho-hydroxy-atorvastatin acid diffusion extracellular to periplasm
   2-hydroxy-atorvastatin-acid / ortho-hydroxy-atorvastatin acid [extracellular space] <-> 2-hydroxy-atorvastatin-acid / ortho-hydroxy-atorvastatin acid [periplasm]

23. 2-hydroxy-atorvastatin-lactone-glucuronide diffusion extracellular to periplasm
   2-hydroxy-atorvastatin-lactone-glucuronide [extracellular space] <-> 2-hydroxy-atorvastatin-lactone-glucuronide [periplasm]

24. Glucuronate transport in via proton symport 2-hydroxy-atorvastatin-lactone-glucuronide, periplasmatic
   2-hydroxy-atorvastatin-lactone-glucuronide [periplasm] + H+ [periplasm] -> 2-hydroxy-atorvastatin-lactone-glucuronide [cytosol] + H+ [cytosol]

25. beta-glucuronidase reaction product export 2-hydroxy-atorvastatin-lactone / ortho-hydroxy-atorvastatin lactone, periplasmatic
   2-hydroxy-atorvastatin-lactone / ortho-hydroxy-atorvastatin lactone [cytosol] -> 2-hydroxy-atorvastatin-lactone / ortho-hydroxy-atorvastatin lactone [periplasm]

26. 2-hydroxy-atorvastatin-lactone / ortho-hydroxy-atorvastatin lactone diffusion extracellular to periplasm
   2-hydroxy-atorvastatin-lactone / ortho-hydroxy-atorvastatin lactone [extracellular space] <-> 2-hydroxy-atorvastatin-lactone / ortho-hydroxy-atorvastatin lactone [periplasm]

27. 2-hydroxy S-ibuprofen-glucuronide diffusion extracellular to periplasm
   2-hydroxy S-ibuprofen-glucuronide [extracellular space] <-> 2-hydroxy S-ibuprofen-glucuronide [periplasm]

28. Glucuronate transport in via proton symport (in),2-hydroxy S-ibuprofen-glucuronide, periplasmatic
   2-hydroxy S-ibuprofen-glucuronide [periplasm] + H+ [periplasm] -> 2-hydroxy S-ibuprofen-glucuronide [cytosol] + H+ [cytosol]

29. beta-glucuronidase reaction product export,2-hydroxy-S-ibuprofen, periplasmatic
   2-hydroxy-S-ibuprofen [cytosol] -> 2-hydroxy-S-ibuprofen [periplasm]

30. 2-hydroxy-S-ibuprofen diffusion extracellular to periplasm
   2-hydroxy-S-ibuprofen [extracellular space] <-> 2-hydroxy-S-ibuprofen [periplasm]

31. 2-Hydroxyphenylacetate diffusion extracellular to periplasm
   2-Hydroxyphenylacetate [extracellular space] <-> 2-Hydroxyphenylacetate [periplasm]

32. 2-Hydroxyphenylacetate transport in via proton symport reversible, periplasmatic
   2-Hydroxyphenylacetate [periplasm] + H+ [periplasm] <-> 2-Hydroxyphenylacetate [cytosol] + H+ [cytosol]

33. 2-Oxobutanoate diffusion extracellular to periplasm
   2-Oxobutanoate [extracellular space] <-> 2-Oxobutanoate [periplasm]

34. 2-Oxobutanoate transport via proton symport, reversible, periplasmatic
   2-Oxobutanoate [periplasm] + H+ [periplasm] <-> 2-Oxobutanoate [cytosol] + H+ [cytosol]

35. 2-Hydroxy Carbamazepine Glucuronide diffusion extracellular to periplasm
   2-Hydroxy Carbamazepine Glucuronide [extracellular space] <-> 2-Hydroxy Carbamazepine Glucuronide [periplasm]

36. Glucuronate transport in via proton symport 2-Hydroxy Carbamazepine Glucuronide, periplasmatic
   2-Hydroxy Carbamazepine Glucuronide [periplasm] + H+ [periplasm] -> 2-Hydroxy Carbamazepine Glucuronide [cytosol] + H+ [cytosol]

37. beta-glucuronidase reaction product export 2-Hydroxycarbamazepine, periplasmatic
   2-Hydroxycarbamazepine [cytosol] -> 2-Hydroxycarbamazepine [periplasm]

38. 2-Hydroxycarbamazepine diffusion extracellular to periplasm
   2-Hydroxycarbamazepine [extracellular space] <-> 2-Hydroxycarbamazepine [periplasm]

39. 2-Hydroxymetronidazole Glucuronide diffusion extracellular to periplasm
   2-Hydroxymetronidazole Glucuronide [extracellular space] <-> 2-Hydroxymetronidazole Glucuronide [periplasm]

40. Glucuronate transport in via proton symport 2-Hydroxymetronidazole Glucuronide, periplasmatic
   2-Hydroxymetronidazole Glucuronide [periplasm] + H+ [periplasm] -> 2-Hydroxymetronidazole Glucuronide [cytosol] + H+ [cytosol]

41. beta-glucuronidase reaction product export 2-Hydroxymetronidazole, periplasmatic
   2-Hydroxymetronidazole [cytosol] -> 2-Hydroxymetronidazole [periplasm]

42. 2-Hydroxymetronidazole diffusion extracellular to periplasm
   2-Hydroxymetronidazole [extracellular space] <-> 2-Hydroxymetronidazole [periplasm]

43. L-dopa diffusion extracellular to periplasm
   L-dopa [extracellular space] <-> L-dopa [periplasm]

44. L-Dopa/Dopamine antiport, periplasmatic
   L-dopa [periplasm] + Dopamine [cytosol] <-> L-dopa [cytosol] + Dopamine [periplasm]

45. Dopamine diffusion extracellular to periplasm
   Dopamine [extracellular space] <-> Dopamine [periplasm]

46. 3-hydroxy S-ibuprofen-glucuronide diffusion extracellular to periplasm
   3-hydroxy S-ibuprofen-glucuronide [extracellular space] <-> 3-hydroxy S-ibuprofen-glucuronide [periplasm]

47. Glucuronate transport in via proton symport (in),3-hydroxy S-ibuprofen-glucuronide, periplasmatic
   3-hydroxy S-ibuprofen-glucuronide [periplasm] + H+ [periplasm] -> 3-hydroxy S-ibuprofen-glucuronide [cytosol] + H+ [cytosol]

48. beta-glucuronidase reaction product export,3-hydroxy S-ibuprofen, periplasmatic
   3-hydroxy S-ibuprofen [cytosol] -> 3-hydroxy S-ibuprofen [periplasm]

49. 3-hydroxy S-ibuprofen diffusion extracellular to periplasm
   3-hydroxy S-ibuprofen [extracellular space] <-> 3-hydroxy S-ibuprofen [periplasm]

50. beta-glucuronidase reaction product export 3-methoxy-acetaminophen, periplasmatic
   3-methoxy-acetaminophen [cytosol] -> 3-methoxy-acetaminophen [periplasm]

51. 3-methoxy-acetaminophen diffusion extracellular to periplasm
   3-methoxy-acetaminophen [extracellular space] <-> 3-methoxy-acetaminophen [periplasm]

52. 3-Hydroxy Carbamazepine Glucuronide diffusion extracellular to periplasm
   3-Hydroxy Carbamazepine Glucuronide [extracellular space] <-> 3-Hydroxy Carbamazepine Glucuronide [periplasm]

53. Glucuronate transport in via proton symport 3-Hydroxy Carbamazepine Glucuronide, periplasmatic
   3-Hydroxy Carbamazepine Glucuronide [periplasm] + H+ [periplasm] -> 3-Hydroxy Carbamazepine Glucuronide [cytosol] + H+ [cytosol]

54. beta-glucuronidase reaction product export 3-Hydroxycarbamazepine, periplasmatic
   3-Hydroxycarbamazepine [cytosol] -> 3-Hydroxycarbamazepine [periplasm]

55. 3-Hydroxycarbamazepine diffusion extracellular to periplasm
   3-Hydroxycarbamazepine [extracellular space] <-> 3-Hydroxycarbamazepine [periplasm]

56. 3-Hydroxydesloratadine Glucuronide diffusion extracellular to periplasm
   3-Hydroxydesloratadine Glucuronide [extracellular space] <-> 3-Hydroxydesloratadine Glucuronide [periplasm]

57. Glucuronate transport in via proton symport 3-Hydroxydesloratadine Glucuronide, periplasmatic
   3-Hydroxydesloratadine Glucuronide [periplasm] + H+ [periplasm] -> 3-Hydroxydesloratadine Glucuronide [cytosol] + H+ [cytosol]

58. beta-glucuronidase reaction product export 3-Hydroxydesloratadine, periplasmatic
   3-Hydroxydesloratadine [cytosol] -> 3-Hydroxydesloratadine [periplasm]

59. 3-Hydroxydesloratadine diffusion extracellular to periplasm
   3-Hydroxydesloratadine [extracellular space] <-> 3-Hydroxydesloratadine [periplasm]

60. 3-Hydroxy N-Desethylamiodarone Glucuronide (3-Hydroxy_MDEA_Glc) (M15) diffusion extracellular to periplasm
   3-Hydroxy N-Desethylamiodarone Glucuronide (3-Hydroxy_MDEA_Glc) (M15) [extracellular space] <-> 3-Hydroxy N-Desethylamiodarone Glucuronide (3-Hydroxy_MDEA_Glc) (M15) [periplasm]

61. Glucuronate transport in via proton symport 3-Hydroxy N-Desethylamiodarone Glucuronide (3-Hydroxy_MDEA_Glc) (M15), periplasmatic
   3-Hydroxy N-Desethylamiodarone Glucuronide (3-Hydroxy_MDEA_Glc) (M15) [periplasm] + H+ [periplasm] -> 3-Hydroxy N-Desethylamiodarone Glucuronide (3-Hydroxy_MDEA_Glc) (M15) [cytosol] + H+ [cytosol]

62. beta-glucuronidase reaction product export 3-Hydroxy N-Desethylamiodarone (3-Hydroxy_MDEA) (M8), periplasmatic
   3-Hydroxy N-Desethylamiodarone (3-Hydroxy_MDEA) (M8) [cytosol] -> 3-Hydroxy N-Desethylamiodarone (3-Hydroxy_MDEA) (M8) [periplasm]

63. 3-Hydroxy N-Desethylamiodarone (3-Hydroxy_MDEA) (M8) diffusion extracellular to periplasm
   3-Hydroxy N-Desethylamiodarone (3-Hydroxy_MDEA) (M8) [extracellular space] <-> 3-Hydroxy N-Desethylamiodarone (3-Hydroxy_MDEA) (M8) [periplasm]

64. 3-Hydroxymorphinan O-Glucuronide diffusion extracellular to periplasm
   3-Hydroxymorphinan O-Glucuronide [extracellular space] <-> 3-Hydroxymorphinan O-Glucuronide [periplasm]

65. Glucuronate transport in via proton symport 3-Hydroxymorphinan O-Glucuronide, periplasmatic
   3-Hydroxymorphinan O-Glucuronide [periplasm] + H+ [periplasm] -> 3-Hydroxymorphinan O-Glucuronide [cytosol] + H+ [cytosol]

66. beta-glucuronidase reaction product export 3-Hydroxymorphinan, periplasmatic
   3-Hydroxymorphinan [cytosol] -> 3-Hydroxymorphinan [periplasm]

67. 3-Hydroxymorphinan diffusion extracellular to periplasm
   3-Hydroxymorphinan [extracellular space] <-> 3-Hydroxymorphinan [periplasm]

68. 4-Aminobutanoate diffusion extracellular to periplasm
   4-Aminobutanoate [extracellular space] <-> 4-Aminobutanoate [periplasm]

69. 4-aminobutyrate reversible transport in via proton symport, irreversible, periplasmatic
   4-Aminobutanoate [periplasm] + H+ [periplasm] -> 4-Aminobutanoate [cytosol] + H+ [cytosol]

70. 4-aminobutyrate/glutamate antiport, periplasmatic
   4-Aminobutanoate [cytosol] + L-glutamate [periplasm] <-> 4-Aminobutanoate [periplasm] + L-glutamate [cytosol]

71. 4-Aminobenzoate diffusion extracellular to periplasm
   4-Aminobenzoate [extracellular space] <-> 4-Aminobenzoate [periplasm]

72. 4-aminobenzoic acid transport via proton symport, periplasmatic
   4-Aminobenzoate [periplasm] + H+ [periplasm] -> 4-Aminobenzoate [cytosol] + H+ [cytosol]

73. 4-Dehydroxytempol 1-O-Glucuronide diffusion extracellular to periplasm
   4-Dehydroxytempol 1-O-Glucuronide [extracellular space] <-> 4-Dehydroxytempol 1-O-Glucuronide [periplasm]

74. Glucuronate transport in via proton symport 4-Dehydroxytempol 1-O-Glucuronide, periplasmatic
   4-Dehydroxytempol 1-O-Glucuronide [periplasm] + H+ [periplasm] -> 4-Dehydroxytempol 1-O-Glucuronide [cytosol] + H+ [cytosol]

75. beta-glucuronidase reaction product export 4-Dehydroxytempol, periplasmatic
   4-Dehydroxytempol [cytosol] -> 4-Dehydroxytempol [periplasm]

76. 4-Dehydroxytempol diffusion extracellular to periplasm
   4-Dehydroxytempol [extracellular space] <-> 4-Dehydroxytempol [periplasm]

77. 4-OH-midazolam-glucuronide diffusion extracellular to periplasm
   4-OH-midazolam-glucuronide [extracellular space] <-> 4-OH-midazolam-glucuronide [periplasm]

78. Glucuronate transport in via proton symport 4-OH-midazolam-glucuronide, periplasmatic
   4-OH-midazolam-glucuronide [periplasm] + H+ [periplasm] -> 4-OH-midazolam-glucuronide [cytosol] + H+ [cytosol]

79. beta-glucuronidase reaction product export 4-OH-midazolam, periplasmatic
   4-OH-midazolam [cytosol] -> 4-OH-midazolam [periplasm]

80. 4-OH-midazolam diffusion extracellular to periplasm
   4-OH-midazolam [extracellular space] <-> 4-OH-midazolam [periplasm]

81. 4-Hydroxydiclofenac Glucuronide diffusion extracellular to periplasm
   4-Hydroxydiclofenac Glucuronide [extracellular space] <-> 4-Hydroxydiclofenac Glucuronide [periplasm]

82. Glucuronate transport in via proton symport 4-Hydroxydiclofenac Glucuronide, periplasmatic
   4-Hydroxydiclofenac Glucuronide [periplasm] + H+ [periplasm] -> 4-Hydroxydiclofenac Glucuronide [cytosol] + H+ [cytosol]

83. beta-glucuronidase reaction product export 4-Hydroxydiclofenac, periplasmatic
   4-Hydroxydiclofenac [cytosol] -> 4-Hydroxydiclofenac [periplasm]

84. 4-Hydroxydiclofenac diffusion extracellular to periplasm
   4-Hydroxydiclofenac [extracellular space] <-> 4-Hydroxydiclofenac [periplasm]

85. 4-Hydroxybenzyl Ketoprofen Glucuronide diffusion extracellular to periplasm
   4-Hydroxybenzyl Ketoprofen Glucuronide [extracellular space] <-> 4-Hydroxybenzyl Ketoprofen Glucuronide [periplasm]

86. Glucuronate transport in via proton symport 4-Hydroxybenzyl Ketoprofen Glucuronide, periplasmatic
   4-Hydroxybenzyl Ketoprofen Glucuronide [periplasm] + H+ [periplasm] -> 4-Hydroxybenzyl Ketoprofen Glucuronide [cytosol] + H+ [cytosol]

87. beta-glucuronidase reaction product export 4-Hydroxybenzyl Ketoprofen, periplasmatic
   4-Hydroxybenzyl Ketoprofen [cytosol] -> 4-Hydroxybenzyl Ketoprofen [periplasm]

88. 4-Hydroxybenzyl Ketoprofen diffusion extracellular to periplasm
   4-Hydroxybenzyl Ketoprofen [extracellular space] <-> 4-Hydroxybenzyl Ketoprofen [periplasm]

89. 4-Hydroxy Levamisole Glucuronide diffusion extracellular to periplasm
   4-Hydroxy Levamisole Glucuronide [extracellular space] <-> 4-Hydroxy Levamisole Glucuronide [periplasm]

90. Glucuronate transport in via proton symport 4-Hydroxy Levamisole Glucuronide, periplasmatic
   4-Hydroxy Levamisole Glucuronide [periplasm] + H+ [periplasm] -> 4-Hydroxy Levamisole Glucuronide [cytosol] + H+ [cytosol]

91. beta-glucuronidase reaction product export 4-Hydroxy Levamisole (M1), periplasmatic
   4-Hydroxy Levamisole (M1) [cytosol] -> 4-Hydroxy Levamisole (M1) [periplasm]

92. 4-Hydroxy Levamisole (M1) diffusion extracellular to periplasm
   4-Hydroxy Levamisole (M1) [extracellular space] <-> 4-Hydroxy Levamisole (M1) [periplasm]

93. 4-Hydroxymethamphetamine Glucuronide diffusion extracellular to periplasm
   4-Hydroxymethamphetamine Glucuronide [extracellular space] <-> 4-Hydroxymethamphetamine Glucuronide [periplasm]

94. Glucuronate transport in via proton symport 4-Hydroxymethamphetamine Glucuronide, periplasmatic
   4-Hydroxymethamphetamine Glucuronide [periplasm] + H+ [periplasm] -> 4-Hydroxymethamphetamine Glucuronide [cytosol] + H+ [cytosol]

95. beta-glucuronidase reaction product export 4-Hydroxymethamphetamine, periplasmatic
   4-Hydroxymethamphetamine [cytosol] -> 4-Hydroxymethamphetamine [periplasm]

96. 4-Hydroxymethamphetamine diffusion extracellular to periplasm
   4-Hydroxymethamphetamine [extracellular space] <-> 4-Hydroxymethamphetamine [periplasm]

97. 4-Hydroxypropranolol Glucuronide diffusion extracellular to periplasm
   4-Hydroxypropranolol Glucuronide [extracellular space] <-> 4-Hydroxypropranolol Glucuronide [periplasm]

98. Glucuronate transport in via proton symport 4-Hydroxypropranolol Glucuronide, periplasmatic
   4-Hydroxypropranolol Glucuronide [periplasm] + H+ [periplasm] -> 4-Hydroxypropranolol Glucuronide [cytosol] + H+ [cytosol]

99. beta-glucuronidase reaction product export 4-Hydroxypropanolol, periplasmatic
   4-Hydroxypropanolol [cytosol] -> 4-Hydroxypropanolol [periplasm]

100. 4-Hydroxypropanolol diffusion extracellular to periplasm
   4-Hydroxypropanolol [extracellular space] <-> 4-Hydroxypropanolol [periplasm]

101. 4-Hydroxy Triazolam Glucuronide diffusion extracellular to periplasm
   4-Hydroxy Triazolam Glucuronide [extracellular space] <-> 4-Hydroxy Triazolam Glucuronide [periplasm]

102. Glucuronate transport in via proton symport 4-Hydroxy Triazolam Glucuronide, periplasmatic
   4-Hydroxy Triazolam Glucuronide [periplasm] + H+ [periplasm] -> 4-Hydroxy Triazolam Glucuronide [cytosol] + H+ [cytosol]

103. beta-glucuronidase reaction product export 4-Hydroxytriazolam, periplasmatic
   4-Hydroxytriazolam [cytosol] -> 4-Hydroxytriazolam [periplasm]

104. 4-Hydroxytriazolam diffusion extracellular to periplasm
   4-Hydroxytriazolam [extracellular space] <-> 4-Hydroxytriazolam [periplasm]

105. 4-Hydroxyvoriconazole Glucuronide diffusion extracellular to periplasm
   4-Hydroxyvoriconazole Glucuronide [extracellular space] <-> 4-Hydroxyvoriconazole Glucuronide [periplasm]

106. Glucuronate transport in via proton symport 4-Hydroxyvoriconazole Glucuronide, periplasmatic
   4-Hydroxyvoriconazole Glucuronide [periplasm] + H+ [periplasm] -> 4-Hydroxyvoriconazole Glucuronide [cytosol] + H+ [cytosol]

107. beta-glucuronidase reaction product export 4-Hydroxyvoriconazole, periplasmatic
   4-Hydroxyvoriconazole [cytosol] -> 4-Hydroxyvoriconazole [periplasm]

108. 4-Hydroxyvoriconazole diffusion extracellular to periplasm
   4-Hydroxyvoriconazole [extracellular space] <-> 4-Hydroxyvoriconazole [periplasm]

109. 5-aminosalicylic acid (Mesalamine) diffusion extracellular to periplasm
   5-Aminosalicylic Acid (Mesalamine) [extracellular space] <-> 5-Aminosalicylic Acid (Mesalamine) [periplasm]

110. 5-aminosalicylic acid permease, periplasmatic
   5-Aminosalicylic Acid (Mesalamine) [periplasm] <-> 5-Aminosalicylic Acid (Mesalamine) [cytosol]

111. 5-Fluorouracil diffusion extracellular to periplasm
   5-Fluorouracil [extracellular space] <-> 5-Fluorouracil [periplasm]

112. 5-Fluorouracil transport via Faciliated Diffusion, periplasmatic
   5-Fluorouracil [periplasm] <-> 5-Fluorouracil [cytosol]

113. 5-Methyltetrahydrofolate diffusion extracellular to periplasm
   5-Methyltetrahydrofolate [extracellular space] <-> 5-Methyltetrahydrofolate [periplasm]

114. 5-hydroxy-fluvastatin-glucuronide diffusion extracellular to periplasm
   5-hydroxy-fluvastatin-glucuronide [extracellular space] <-> 5-hydroxy-fluvastatin-glucuronide [periplasm]

115. Glucuronate transport in via proton symport 5-hydroxy-fluvastatin-glucuronide, periplasmatic
   5-hydroxy-fluvastatin-glucuronide [periplasm] + H+ [periplasm] -> 5-hydroxy-fluvastatin-glucuronide [cytosol] + H+ [cytosol]

116. beta-glucuronidase reaction product export 5-hydroxy-fluvastatin, periplasmatic
   5-hydroxy-fluvastatin [cytosol] -> 5-hydroxy-fluvastatin [periplasm]

117. 5-hydroxy-fluvastatin diffusion extracellular to periplasm
   5-hydroxy-fluvastatin [extracellular space] <-> 5-hydroxy-fluvastatin [periplasm]

118. 5-Hydroxy-Sulfapyridine-O-Glucuronide diffusion extracellular to periplasm
   5-Hydroxy-Sulfapyridine-O-Glucuronide [extracellular space] <-> 5-Hydroxy-Sulfapyridine-O-Glucuronide [periplasm]

119. Glucuronate transport in via proton symport 5-Hydroxy-Sulfapyridine-O-Glucuronide, periplasmatic
   5-Hydroxy-Sulfapyridine-O-Glucuronide [periplasm] + H+ [periplasm] -> 5-Hydroxy-Sulfapyridine-O-Glucuronide [cytosol] + H+ [cytosol]

120. beta-glucuronidase reaction product export 5-Hydroxy-Sulfapyridine, periplasmatic
   5-Hydroxy-Sulfapyridine [cytosol] -> 5-Hydroxy-Sulfapyridine [periplasm]

121. 5-Hydroxy-Sulfapyridine diffusion extracellular to periplasm
   5-Hydroxy-Sulfapyridine [extracellular space] <-> 5-Hydroxy-Sulfapyridine [periplasm]

122. 6-beta-OH-gliclazide-glucuronide diffusion extracellular to periplasm
   6-beta-OH-gliclazide-glucuronide [extracellular space] <-> 6-beta-OH-gliclazide-glucuronide [periplasm]

123. Glucuronate transport in via proton symport 6-beta-OH-gliclazide-glucuronide, periplasmatic
   6-beta-OH-gliclazide-glucuronide [periplasm] + H+ [periplasm] -> 6-beta-OH-gliclazide-glucuronide [cytosol] + H+ [cytosol]

124. beta-glucuronidase reaction product export 6-beta-OH-gliclazide, periplasmatic
   6-beta-OH-gliclazide [cytosol] -> 6-beta-OH-gliclazide [periplasm]

125. 6-beta-OH-gliclazide diffusion extracellular to periplasm
   6-beta-OH-gliclazide [extracellular space] <-> 6-beta-OH-gliclazide [periplasm]

126. 6-hydroxy-fluvastatin-glucuronide diffusion extracellular to periplasm
   6-hydroxy-fluvastatin-glucuronide [extracellular space] <-> 6-hydroxy-fluvastatin-glucuronide [periplasm]

127. Glucuronate transport in via proton symport 6-hydroxy-fluvastatin-glucuronide, periplasmatic
   6-hydroxy-fluvastatin-glucuronide [periplasm] + H+ [periplasm] -> 6-hydroxy-fluvastatin-glucuronide [cytosol] + H+ [cytosol]

128. beta-glucuronidase reaction product export 6-hydroxy-fluvastatin, periplasmatic
   6-hydroxy-fluvastatin [cytosol] -> 6-hydroxy-fluvastatin [periplasm]

129. 6-hydroxy-fluvastatin diffusion extracellular to periplasm
   6-hydroxy-fluvastatin [extracellular space] <-> 6-hydroxy-fluvastatin [periplasm]

130. 7-Aminoclonazepam diffusion extracellular to periplasm
   7-Aminoclonazepam [extracellular space] <-> 7-Aminoclonazepam [periplasm]

131. 7-beta-OH-gliclazide-glucuronide diffusion extracellular to periplasm
   7-beta-OH-gliclazide-glucuronide [extracellular space] <-> 7-beta-OH-gliclazide-glucuronide [periplasm]

132. Glucuronate transport in via proton symport (in),7-beta-OH-gliclazide-glucuronide, periplasmatic
   7-beta-OH-gliclazide-glucuronide [periplasm] + H+ [periplasm] -> 7-beta-OH-gliclazide-glucuronide [cytosol] + H+ [cytosol]

133. beta-glucuronidase reaction product export,7-beta-OH-gliclazide, periplasmatic
   7-beta-OH-gliclazide [cytosol] -> 7-beta-OH-gliclazide [periplasm]

134. 7-beta-OH-gliclazide diffusion extracellular to periplasm
   7-beta-OH-gliclazide [extracellular space] <-> 7-beta-OH-gliclazide [periplasm]

135. 7-Dehydrochenodeoxycholate diffusion extracellular to periplasm
   7-Dehydrochenodeoxycholate [extracellular space] <-> 7-Dehydrochenodeoxycholate [periplasm]

136. 3alpha,12alpha-Dihydroxy-7-oxo-5beta-cholanate diffusion extracellular to periplasm
   3alpha,12alpha-Dihydroxy-7-oxo-5beta-cholanate [extracellular space] <-> 3alpha,12alpha-Dihydroxy-7-oxo-5beta-cholanate [periplasm]

137. Bile acid transport, 7-Dehydrocholate, periplasmatic
   3alpha,12alpha-Dihydroxy-7-oxo-5beta-cholanate [periplasm] + H+ [periplasm] <-> 3alpha,12alpha-Dihydroxy-7-oxo-5beta-cholanate [cytosol] + H+ [cytosol]

138. 7-hydroxy-Efavirenz Glucuronide diffusion extracellular to periplasm
   7-hydroxy-Efavirenz Glucuronide [extracellular space] <-> 7-hydroxy-Efavirenz Glucuronide [periplasm]

139. Glucuronate transport in via proton symport 7-hydroxy-Efavirenz Glucuronide, periplasmatic
   7-hydroxy-Efavirenz Glucuronide [periplasm] + H+ [periplasm] -> 7-hydroxy-Efavirenz Glucuronide [cytosol] + H+ [cytosol]

140. beta-glucuronidase reaction product export 7-hydroxy-Efavirenz, periplasmatic
   7-hydroxy-Efavirenz [cytosol] -> 7-hydroxy-Efavirenz [periplasm]

141. 7-hydroxy-Efavirenz diffusion extracellular to periplasm
   7-hydroxy-Efavirenz [extracellular space] <-> 7-hydroxy-Efavirenz [periplasm]

142. 8,14-Dihydroxyefavirenz Glucuronide diffusion extracellular to periplasm
   8,14-Dihydroxyefavirenz Glucuronide [extracellular space] <-> 8,14-Dihydroxyefavirenz Glucuronide [periplasm]

143. Glucuronate transport in via proton symport 8 14-Dihydroxyefavirenz Glucuronide, periplasmatic
   8,14-Dihydroxyefavirenz Glucuronide [periplasm] + H+ [periplasm] -> 8,14-Dihydroxyefavirenz Glucuronide [cytosol] + H+ [cytosol]

144. beta-glucuronidase reaction product export 8 14-Dihydroxyefavirenz, periplasmatic
   8,14-Dihydroxyefavirenz [cytosol] -> 8,14-Dihydroxyefavirenz [periplasm]

145. 8,14-Dihydroxyefavirenz diffusion extracellular to periplasm
   8,14-Dihydroxyefavirenz [extracellular space] <-> 8,14-Dihydroxyefavirenz [periplasm]

146. 8-hydroxy-Efavirenz Glucuronide diffusion extracellular to periplasm
   8-hydroxy-Efavirenz Glucuronide [extracellular space] <-> 8-hydroxy-Efavirenz Glucuronide [periplasm]

147. Glucuronate transport in via proton symport 8-hydroxy-Efavirenz Glucuronide, periplasmatic
   8-hydroxy-Efavirenz Glucuronide [periplasm] + H+ [periplasm] -> 8-hydroxy-Efavirenz Glucuronide [cytosol] + H+ [cytosol]

148. beta-glucuronidase reaction product export 8-hydroxy-Efavirenz, periplasmatic
   8-hydroxy-Efavirenz [cytosol] -> 8-hydroxy-Efavirenz [periplasm]

149. 8-hydroxy-Efavirenz diffusion extracellular to periplasm
   8-hydroxy-Efavirenz [extracellular space] <-> 8-hydroxy-Efavirenz [periplasm]

150. N-Acetyl-5-Aminosalicylic Acid permease, periplasmatic
   N-Acetyl-5-Aminosalicylic Acid [cytosol] <-> N-Acetyl-5-Aminosalicylic Acid [periplasm]

151. N-Acetyl-5-Aminosalicylic Acid diffusion extracellular to periplasm
   N-Acetyl-5-Aminosalicylic Acid [extracellular space] <-> N-Acetyl-5-Aminosalicylic Acid [periplasm]

152. acetoacetate diffusion extracellular to periplasm
   Acetoacetate [extracellular space] <-> Acetoacetate [periplasm]

153. Acetoacetate Transport via Proton Symport, periplasmatic
   Acetoacetate [periplasm] + H+ [periplasm] <-> Acetoacetate [cytosol] + H+ [cytosol]

154. acetaldehyde diffusion extracellular to periplasm
   Acetaldehyde [extracellular space] <-> Acetaldehyde [periplasm]

155. Acetaldehyde Reversible Transport, periplasmatic
   Acetaldehyde [periplasm] <-> Acetaldehyde [cytosol]

156. N-acetyl-D-glucosamine diffusion extracellular to periplasm
   N-acetyl-D-glucosamine [extracellular space] <-> N-acetyl-D-glucosamine [periplasm]

157. N-Acetyl-D-glucosamine transport via PEP:Pyr PTS, periplasmatic
   N-acetyl-D-glucosamine [periplasm] + Phosphoenolpyruvate [cytosol] -> N-acetyl-D-glucosamine 6-phosphate(2-) [cytosol] + Pyruvate [cytosol]

158. N-Acetylisoniazid permease, periplasmatic
   N-Acetylisoniazid [cytosol] <-> N-Acetylisoniazid [periplasm]

159. N-Acetylisoniazid diffusion extracellular to periplasm
   N-Acetylisoniazid [extracellular space] <-> N-Acetylisoniazid [periplasm]

160. Acetaminophen glucuronide diffusion extracellular to periplasm
   Acetaminophen glucuronide [extracellular space] <-> Acetaminophen glucuronide [periplasm]

161. Glucuronate transport in via proton symport Acetaminophen glucuronide, periplasmatic
   Acetaminophen glucuronide [periplasm] + H+ [periplasm] -> Acetaminophen glucuronide [cytosol] + H+ [cytosol]

162. Acetaminophen Glucuronide diffusion extracellular to periplasm
   Acetaminophen Glucuronide [extracellular space] <-> Acetaminophen Glucuronide [periplasm]

163. Glucuronate transport in via proton symport Acetaminophen Glucuronide, periplasmatic
   Acetaminophen Glucuronide [periplasm] + H+ [periplasm] -> Acetaminophen Glucuronide [cytosol] + H+ [cytosol]

164. beta-glucuronidase reaction product export Acetaminophen, periplasmatic
   acetaminophen/ paracetamol [cytosol] -> acetaminophen/ paracetamol [periplasm]

165. acetaminophen/ paracetamol diffusion extracellular to periplasm
   acetaminophen/ paracetamol [extracellular space] <-> acetaminophen/ paracetamol [periplasm]

166. Acetyl 4-Aminobenzoylglycine Glucuronide diffusion extracellular to periplasm
   Acetyl 4-Aminobenzoylglycine Glucuronide [extracellular space] <-> Acetyl 4-Aminobenzoylglycine Glucuronide [periplasm]

167. Glucuronate transport in via proton symport Acetyl 4-Aminobenzoylglycine Glucuronide, periplasmatic
   Acetyl 4-Aminobenzoylglycine Glucuronide [periplasm] + H+ [periplasm] -> Acetyl 4-Aminobenzoylglycine Glucuronide [cytosol] + H+ [cytosol]

168. beta-glucuronidase reaction product export Acetyl 4-Aminobenzoylglycine, periplasmatic
   Acetyl 4-Aminobenzoylglycine [cytosol] -> Acetyl 4-Aminobenzoylglycine [periplasm]

169. Acetyl 4-Aminobenzoylglycine diffusion extracellular to periplasm
   Acetyl 4-Aminobenzoylglycine [extracellular space] <-> Acetyl 4-Aminobenzoylglycine [periplasm]

170. acetate diffusion extracellular to periplasm
   Acetate [extracellular space] <-> Acetate [periplasm]

171. acetate transporter, periplasmatic
   Acetate [periplasm] <-> Acetate [cytosol]

172. Adenosine diffusion extracellular to periplasm
   Adenosine [extracellular space] <-> Adenosine [periplasm]

173. Adenosine Transport Cnt3, periplasmatic
   Adenosine [periplasm] + H+ [periplasm] <-> Adenosine [cytosol] + H+ [cytosol]

174. Adenosylcobalamin diffusion extracellular to periplasm
   Adenosylcobalamin [extracellular space] <-> Adenosylcobalamin [periplasm]

175. Adenosylcobalamin transport via ABC system, periplasmatic
   Adenosylcobalamin [periplasm] + ATP [cytosol] + H2O [cytosol] -> Adenosylcobalamin [cytosol] + ADP [cytosol] + H+ [cytosol] + phosphate [cytosol]

176. Release of B12 by SIMPle Diffusion, periplasmatic
   Adenosylcobalamin [cytosol] -> Adenosylcobalamin [periplasm]

177. 2-Oxoglutarate diffusion extracellular to periplasm
   2-Oxoglutarate [extracellular space] <-> 2-Oxoglutarate [periplasm]

178. 2-oxoglutarate reversible transport via symport, periplasmatic
   2-Oxoglutarate [periplasm] + H+ [periplasm] <-> 2-Oxoglutarate [cytosol] + H+ [cytosol]

179. L-alanyl-L-aspartate diffusion extracellular to periplasm
   L-alanyl-L-aspartate [extracellular space] <-> L-alanyl-L-aspartate [periplasm]

180. L-alanyl-L-aspartate transport via ABC system, periplasmatic
   L-alanyl-L-aspartate [periplasm] + ATP [cytosol] + H2O [cytosol] -> ADP [cytosol] + L-alanyl-L-aspartate [cytosol] + H+ [cytosol] + phosphate [cytosol]

181. L-alanyl-L-glutamine diffusion extracellular to periplasm
   L-alanyl-L-glutamine [extracellular space] <-> L-alanyl-L-glutamine [periplasm]

182. L-alanyl-L-glutamine transport via ABC system, periplasmatic
   L-alanyl-L-glutamine [periplasm] + ATP [cytosol] + H2O [cytosol] -> ADP [cytosol] + L-alanyl-L-glutamine [cytosol] + H+ [cytosol] + phosphate [cytosol]

183. L-alanyl-L-glutamate diffusion extracellular to periplasm
   L-alanyl-L-glutamate [extracellular space] <-> L-alanyl-L-glutamate [periplasm]

184. L-alanyl-L-glutamate transport via ABC system, periplasmatic
   L-alanyl-L-glutamate [periplasm] + ATP [cytosol] + H2O [cytosol] -> ADP [cytosol] + L-alanyl-L-glutamate [cytosol] + H+ [cytosol] + phosphate [cytosol]

185. L-alanylglycine diffusion extracellular to periplasm
   L-alanylglycine [extracellular space] <-> L-alanylglycine [periplasm]

186. L-alanylglycine transport via ABC system, periplasmatic
   L-alanylglycine [periplasm] + ATP [cytosol] + H2O [cytosol] -> ADP [cytosol] + L-alanylglycine [cytosol] + H+ [cytosol] + phosphate [cytosol]

187. L-alanyl-L-histidine diffusion extracellular to periplasm
   L-alanyl-L-histidine [extracellular space] <-> L-alanyl-L-histidine [periplasm]

188. L-alanyl-L-histidine transport via ABC system, periplasmatic
   L-alanyl-L-histidine [periplasm] + ATP [cytosol] + H2O [cytosol] -> ADP [cytosol] + L-alanyl-L-histidine [cytosol] + H+ [cytosol] + phosphate [cytosol]

189. L-alanyl-L-leucine diffusion extracellular to periplasm
   L-alanyl-L-leucine [extracellular space] <-> L-alanyl-L-leucine [periplasm]

190. L-alanyl-L-leucine transport via ABC system, periplasmatic
   L-alanyl-L-leucine [periplasm] + ATP [cytosol] + H2O [cytosol] -> ADP [cytosol] + L-alanyl-L-leucine [cytosol] + H+ [cytosol] + phosphate [cytosol]

191. L-alanyl-L-threonine diffusion extracellular to periplasm
   L-alanyl-L-threonine [extracellular space] <-> L-alanyl-L-threonine [periplasm]

192. L-alanyl-L-threonine transport via ABC system, periplasmatic
   L-alanyl-L-threonine [periplasm] + ATP [cytosol] + H2O [cytosol] -> ADP [cytosol] + L-alanyl-L-threonine [cytosol] + H+ [cytosol] + phosphate [cytosol]

193. D-alanine diffusion extracellular to periplasm
   D-alanine [extracellular space] <-> D-alanine [periplasm]

194. D-Alanine Transport via Proton Symport, periplasmatic
   D-alanine [periplasm] + H+ [periplasm] <-> D-alanine [cytosol] + H+ [cytosol]

195. L-alanine diffusion extracellular to periplasm
   L-alanine [extracellular space] <-> L-alanine [periplasm]

196. Transport of Alanine via Pat4, periplasmatic
   L-alanine [periplasm] <-> L-alanine [cytosol]

197. L-alanine transport in via proton symport, periplasmatic
   L-alanine [periplasm] + H+ [periplasm] -> L-alanine [cytosol] + H+ [cytosol]

198. Allantoin diffusion extracellular to periplasm
   Allantoin [extracellular space] <-> Allantoin [periplasm]

199. Allatoin transport in via proton symport, periplasmatic
   Allantoin [periplasm] + H+ [periplasm] <-> Allantoin [cytosol] + H+ [cytosol]

200. 4-Hydroxyalprazolam Glucuronide diffusion extracellular to periplasm
   4-Hydroxyalprazolam Glucuronide [extracellular space] <-> 4-Hydroxyalprazolam Glucuronide [periplasm]

201. Glucuronate transport in via proton symport 4-Hydroxyalprazolam Glucuronide, periplasmatic
   4-Hydroxyalprazolam Glucuronide [periplasm] + H+ [periplasm] -> 4-Hydroxyalprazolam Glucuronide [cytosol] + H+ [cytosol]

202. beta-glucuronidase reaction product export 4-Hydroxyalprazolam, periplasmatic
   4-Hydroxyalprazolam [cytosol] -> 4-Hydroxyalprazolam [periplasm]

203. 4-Hydroxyalprazolam diffusion extracellular to periplasm
   4-Hydroxyalprazolam [extracellular space] <-> 4-Hydroxyalprazolam [periplasm]

204. Alpha-Hydroxyalprazolam Glucuronide diffusion extracellular to periplasm
   Alpha-Hydroxyalprazolam Glucuronide [extracellular space] <-> Alpha-Hydroxyalprazolam Glucuronide [periplasm]

205. Glucuronate transport in via proton symport Alpha-Hydroxyalprazolam Glucuronide, periplasmatic
   Alpha-Hydroxyalprazolam Glucuronide [periplasm] + H+ [periplasm] -> Alpha-Hydroxyalprazolam Glucuronide [cytosol] + H+ [cytosol]

206. beta-glucuronidase reaction product export Alpha-Hydroxyalprazolam, periplasmatic
   Alpha-Hydroxyalprazolam [cytosol] -> Alpha-Hydroxyalprazolam [periplasm]

207. Alpha-Hydroxyalprazolam diffusion extracellular to periplasm
   Alpha-Hydroxyalprazolam [extracellular space] <-> Alpha-Hydroxyalprazolam [periplasm]

208. Desmethylalfentanil Glucuronide (AM14 Glucuronide) diffusion extracellular to periplasm
   Desmethylalfentanil Glucuronide (AM14 Glucuronide) [extracellular space] <-> Desmethylalfentanil Glucuronide (AM14 Glucuronide) [periplasm]

209. Glucuronate transport in via proton symport Desmethylalfentanil Glucuronide (AM14 Glucuronide), periplasmatic
   Desmethylalfentanil Glucuronide (AM14 Glucuronide) [periplasm] + H+ [periplasm] -> Desmethylalfentanil Glucuronide (AM14 Glucuronide) [cytosol] + H+ [cytosol]

210. beta-glucuronidase reaction product export Desmethylalfentanil (AM14), periplasmatic
   Desmethylalfentanil (AM14) [cytosol] -> Desmethylalfentanil (AM14) [periplasm]

211. Desmethylalfentanil (AM14) diffusion extracellular to periplasm
   Desmethylalfentanil (AM14) [extracellular space] <-> Desmethylalfentanil (AM14) [periplasm]

212. beta-glucuronidase reaction product export AM1c (cyclosporine), periplasmatic
   AM1c (cyclosporine) [cytosol] -> AM1c (cyclosporine) [periplasm]

213. AM1c (cyclosporine) diffusion extracellular to periplasm
   AM1c (cyclosporine) [extracellular space] <-> AM1c (cyclosporine) [periplasm]

214. AM1c-glucuronide (cyclosporine) diffusion extracellular to periplasm
   AM1c-glucuronide (cyclosporine) [extracellular space] <-> AM1c-glucuronide (cyclosporine) [periplasm]

215. Glucuronate transport in via proton symport AM1c-glucuronide (cyclosporine), periplasmatic
   AM1c-glucuronide (cyclosporine) [periplasm] + H+ [periplasm] -> AM1c-glucuronide (cyclosporine) [cytosol] + H+ [cytosol]